P2_C10 (Mvgnu/glyclact): Cofactor and Prosthetic Group Biosynthesis
Organism: an organism or community that the file does not name
110 reactions and 96 genes.
The model file names no subsystems; reactions are grouped by the subsystem or pathway that their identifiers have in BiGG, VMH, KEGG or MetaCyc, so a group may be only a fragment of its pathway.

reaction | equation | compartment | EC | gene rule | PMID
ADCS: 4-amino-4-deoxychorismate synthase | Chorismate + L-Glutamine => 4-amino-4-deoxychorismate + L-Glutamate | cytosol | 2.6.1.85 | JGCNIGKH_01246 or JGCNIGKH_02182 | -
ADCL: 4-aminobenzoate synthase | 4-amino-4-deoxychorismate => 4-Aminobenzoate + H+ + Pyruvate | cytosol | 4.1.3.38 | JGCNIGKH_00689 or JGCNIGKH_01246 | -
DHPS2: Dihydropteroate synthase | 4-Aminobenzoate + 6-hydroxymethyl-dihydropterin pyrophosphate => Dihydropteroate + Diphosphate | cytosol | 2.5.1.15 | JGCNIGKH_02590 | -
DHFS: Dihydrofolate synthase | ATP + Dihydropteroate + L-Glutamate => ADP + 7,8-Dihydrofolate + H+ + Phosphate | cytosol | 6.3.2.12, 6.3.2.17 | JGCNIGKH_01215 | -
DHFR: Dihydrofolate reductase | 7,8-Dihydrofolate + H+ + NADPH <=> NADP+ + 5,6,7,8-Tetrahydrofolate | cytosol | 1.5.1.3 | JGCNIGKH_02230 or JGCNIGKH_02700 | -
DXPS: 1-deoxy-D-xylulose 5-phosphate synthase | Glyceraldehyde 3-phosphate + H+ + Pyruvate => CO2 + 1-deoxy-D-xylulose 5-phosphate | cytosol | 2.2.1.7 | JGCNIGKH_01398 | -
DXPRIi: 1-deoxy-D-xylulose reductoisomerase | 1-deoxy-D-xylulose 5-phosphate + H+ + NADPH => 2-C-methyl-D-erythritol 4-phosphate + NADP+ | cytosol | 1.1.1.267 | JGCNIGKH_01866 | -
THZPSN: Thiazole phosphate synthesis | ATP + L-Cysteine + 1-deoxy-D-xylulose 5-phosphate + L-Tyrosine => 4-Hydroxy-benzyl alcohol + 4-Methyl-5-(2-phosphoethyl)-thiazole + L-Alanine + AMP + CO2 + H2O + H+ + Diphosphate | cytosol | - | JGCNIGKH_00680 | -
TMPPP: Thiamine-phosphate diphosphorylase | 2-Methyl-4-amino-5-hydroxymethylpyrimidine diphosphate + 4-Methyl-5-(2-phosphoethyl)-thiazole + H+ => Diphosphate + Thiamin monophosphate | cytosol | 2.5.1.3 | JGCNIGKH_01039 | -
TMPK: Thiamine-phosphate kinase | ATP + Thiamin monophosphate => ADP + Thiamine diphosphate | cytosol | 2.7.4.16 | JGCNIGKH_01675 | -
TDP: Thiamin pyrophosphatase | H2O + Thiamine diphosphate => H+ + Phosphate + Thiamin monophosphate | cytosol | 3.6.1.-, 3.6.1.15 | JGCNIGKH_00991 | -
GLUTRS: Glutamyl-tRNA synthetase | ATP + L-Glutamate + TRNA (Glu) => AMP + L-Glutamyl-tRNA(Glu) + Diphosphate | cytosol | 6.1.1.17, 6.1.1.24 | JGCNIGKH_01710 | -
GLUTRR: Glutamyl-tRNA reductase | L-Glutamyl-tRNA(Glu) + H+ + NADPH => L-Glutamate 1-semialdehyde + NADP+ + TRNA (Glu) | cytosol | 1.2.1.70 | JGCNIGKH_00032 | -
G1SAT: Glutamate-1-semialdehyde aminotransferase | L-Glutamate 1-semialdehyde <=> 5-Amino-4-oxopentanoate | cytosol | 5.4.3.8 | JGCNIGKH_00044 | -
PPBNGS: Porphobilinogen synthase | 2 5-Amino-4-oxopentanoate => 2 H2O + H+ + Porphobilinogen | cytosol | 4.2.1.24 | JGCNIGKH_00043 | -
HMBS: Hydroxymethylbilane synthase | H2O + 4 Porphobilinogen => Hydroxymethylbilane + 4 Ammonium | cytosol | 2.5.1.61, 4.3.1.8 | JGCNIGKH_00041 | -
UPP3S: Uroporphyrinogen-III synthase | Hydroxymethylbilane => H2O + Uroporphyrinogen III | cytosol | 4.2.1.75 | JGCNIGKH_00042 | -
UPPDC1: Uroporphyrinogen decarboxylase (uroporphyrinogen III) | 4 H+ + Uroporphyrinogen III => 4 CO2 + Coproporphyrinogen III | cytosol | 4.1.1.37 | JGCNIGKH_00033 | -
CPPPGO: Coproporphyrinogen oxidase (O2 required) | Coproporphyrinogen III + 2 H+ + O2 => 2 CO2 + 2 H2O + Protoporphyrinogen IX | cytosol | 1.3.3.3 | JGCNIGKH_01263 | -
PPPGO: Protoporphyrinogen oxidase (aerobic) | 1.5 O2 + Protoporphyrinogen IX => 3 H2O + Protoporphyrin | cytosol | 1.3.3.4 | JGCNIGKH_00036 or JGCNIGKH_01887 | -
FCLT: Ferrochelatase | Fe2+ + Protoporphyrin => 2 H+ + Protoheme | cytosol | 4.99.1.1 | JGCNIGKH_01586 | -
HEMEOS: Heme O synthase | Farnesyl diphosphate + H2O + Protoheme => Heme O C49H56FeN4O5 + Diphosphate | cytosol | 2.5.1.- | JGCNIGKH_01301 | -
FCLT2 | Iron(II) mycobactin T + Protoporphyrin => 2 H+ + Mycobactin T + Protoheme | cytosol | - | JGCNIGKH_01586 | -
CPPPGO2: Oxygen Independent coproporphyrinogen-III oxidase | 2 S-Adenosyl-L-methionine + Coproporphyrinogen III => 2 CO2 + 2 5'-Deoxyadenosine + 2 L-Methionine + Protoporphyrinogen IX | cytosol | 1.3.98.3, 1.3.99.22 | JGCNIGKH_01263 | -
5DOAN: 5'-deoxyadenosine nuclosidase | 5'-Deoxyadenosine + H2O => 5'-deoxyribose + Adenine | cytosol | - | JGCNIGKH_02786 | -
GSEALD | L-Glutamate 1-semialdehyde + H2O + NADP+ => L-Glutamate + 2 H+ + NADPH | cytosol | - | - | -
PYDXS: Pyridoxal 5-phosphate synthase | Glyceraldehyde 3-phosphate + L-Glutamine + D-Ribulose 5-phosphate <=> L-Glutamate + 3 H2O + H+ + Phosphate + Pyridoxal 5'-phosphate | cytosol | 4.3.3.6 | JGCNIGKH_01447 and JGCNIGKH_01448 | -
PYDXPP: Pyridoxal 5-phosphate phosphatase | H2O + Pyridoxal 5'-phosphate => Phosphate + Pyridoxal | cytosol | 3.1.3.74 | JGCNIGKH_00007 or JGCNIGKH_01796 | -
PYDXK: Pyridoxal kinase | ATP + Pyridoxal => ADP + H+ + Pyridoxal 5'-phosphate | cytosol | 2.7.1.35 | JGCNIGKH_01445 | -
AMMQLT8: S-adenosylmethione:2-demthylmenaquinole methyltransferase (menaquinone 8) | 2-Demethylmenaquinol 8 + S-Adenosyl-L-methionine => S-Adenosyl-L-homocysteine + H+ + Menaquinol 8 | cytosol | 2.1.1.163 | JGCNIGKH_00474 | -
ASP1DC: Aspartate 1-decarboxylase | L-Aspartate + H+ => Beta-Alanine + CO2 | cytosol | 4.1.1.11, 4.1.1.15 | JGCNIGKH_01916 | -
PANTS: Pantothenate synthase | Beta-Alanine + ATP + (R)-Pantoate => AMP + H+ + (R)-Pantothenate + Diphosphate | cytosol | 6.3.2.1 | JGCNIGKH_03506 | -
PNTK: Pantothenate kinase | ATP + (R)-Pantothenate => D-4'-Phosphopantothenate + ADP + H+ | cytosol | 2.7.1.33 | JGCNIGKH_02950 | -
ASPO5: L-aspartate oxidase | L-Aspartate + Fumarate => H+ + Iminoaspartate + Succinate | cytosol | 1.5.99 | JGCNIGKH_03251 | -
QULNS: Quinolinate synthase | Dihydroxyacetone phosphate + Iminoaspartate => 2 H2O + Phosphate + Quinolinate | cytosol | 2.5.1.72 | JGCNIGKH_03252 | -
NNDPR: Nicotinate-nucleotide diphosphorylase (carboxylating) | 2 H+ + 5-Phospho-alpha-D-ribose 1-diphosphate + Quinolinate => CO2 + Nicotinate D-ribonucleotide + Diphosphate | cytosol | 2.4.2.19 | JGCNIGKH_03250 | -
ASPO6: L-aspartate oxidase | L-Aspartate + O2 => Hydrogen peroxide + H+ + Iminoaspartate | cytosol | 1.4.3.16 | JGCNIGKH_03251 | -
CDPMEK: 4-(cytidine 5'-diphospho)-2-C-methyl-D-erythritol kinase | 4-(cytidine 5'-diphospho)-2-C-methyl-D-erythritol + ATP => 2-phospho-4-(cytidine 5'-diphospho)-2-C-methyl-D-erythritol + ADP + H+ | cytosol | 2.7.1.148 | JGCNIGKH_00866 | -
MECDPS: 2-C-methyl-D-erythritol 2,4-cyclodiphosphate synthase | 2-phospho-4-(cytidine 5'-diphospho)-2-C-methyl-D-erythritol => 2-C-methyl-D-erythritol 2,4-cyclodiphosphate + CMP | cytosol | 4.6.1.12 | JGCNIGKH_00712 | -
DB4PS: 3,4-Dihydroxy-2-butanone-4-phosphate synthase | D-Ribulose 5-phosphate => 3,4-dihydroxy-2-butanone 4-phosphate + Formate | cytosol | 4.1.99.12 | JGCNIGKH_02374 or JGCNIGKH_03166 | -
RBFSa: Riboflavin synthase | 4-(1-D-Ribitylamino)-5-aminouracil + 3,4-dihydroxy-2-butanone 4-phosphate => 6,7-Dimethyl-8-(1-D-ribityl)lumazine + 2 H2O + Phosphate | cytosol | 2.5.1.78, 2.5.1.9 | JGCNIGKH_03165 | -
RBFSb: Riboflavin synthase | 2 6,7-Dimethyl-8-(1-D-ribityl)lumazine => 4-(1-D-Ribitylamino)-5-aminouracil + Riboflavin C17H20N4O6 | cytosol | 2.5.1.9 | JGCNIGKH_03167 | -
RBFK: Riboflavin kinase | ATP + Riboflavin C17H20N4O6 => ADP + FMN C17H19N4O9P + H+ | cytosol | 2.7.1.26 | JGCNIGKH_00571 or JGCNIGKH_01840 | -
FMNAT: FMN adenylyltransferase | ATP + FMN C17H19N4O9P + H+ => FAD + Diphosphate | cytosol | 2.7.7.2 | JGCNIGKH_00571 or JGCNIGKH_01840 | -
FMNRx: FMN reductase | FMN C17H19N4O9P + H+ + NADH => Reduced FMN + NAD+ | cytosol | 1.5.1.-, 1.5.1.36, 1.5.1.39, 1.5.1.41, 1.5.1.42 | JGCNIGKH_00839 or JGCNIGKH_01807 | -
FMNRx2: FMN reductase | FMN C17H19N4O9P + H+ + NADPH => Reduced FMN + NADP+ | cytosol | 1.5.1.-, 1.5.1.38, 1.5.1.39 | JGCNIGKH_00082 or JGCNIGKH_01807 | -
DHBSH_1: 2 3 dihydroxybenzoylserine hydrolase | 2,3-dihydroxybenzoylserine + H2O => 2,3-Dihydroxybenzoate + L-Serine | cytosol | - | - | -
DHBD: 2,3-dihydro-2,3-dihydroxybenzoate dehydrogenase | 2,3-Dihydro-2,3-dihydroxybenzoate + NAD+ <=> 2,3-Dihydroxybenzoate + H+ + NADH | cytosol | 1.3.1.28 | JGCNIGKH_00920 or JGCNIGKH_01352 or JGCNIGKH_03734 | -
DMPPS: 1-hydroxy-2-methyl-2-(E)-butenyl 4-diphosphate reductase (dmpp) | 1-hydroxy-2-methyl-2-(E)-butenyl 4-diphosphate + H+ + NADH => Dimethylallyl diphosphate + H2O + NAD+ | cytosol | 1.17.1.2 | JGCNIGKH_01160 or JGCNIGKH_03218 | -
DMATT: Dimethylallyltranstransferase | Dimethylallyl diphosphate + Isopentenyl diphosphate => Geranyl diphosphate + Diphosphate | cytosol | 2.5.1.1 | JGCNIGKH_01113 | -
GRTT: Geranyltranstransferase | Geranyl diphosphate + Isopentenyl diphosphate => Farnesyl diphosphate + Diphosphate | cytosol | 2.5.1.10 | JGCNIGKH_03210 | -
OCTDPS: Octaprenyl pyrophosphate synthase | Farnesyl diphosphate + 5 Isopentenyl diphosphate => All-trans-Octaprenyl diphosphate + 5 Diphosphate | cytosol | 2.5.1.90 | - | -
DHNAOT: 1,4-dihydroxy-2-naphthoate octaprenyltransferase | 1,4-Dihydroxy-2-naphthoate + All-trans-Octaprenyl diphosphate => 2-Demethylmenaquinone 8 + CO2 + H+ + Diphosphate | cytosol | - | JGCNIGKH_00439 | -
AMMQT8_2: S-adenosylmethione:2-demethylmenaquinone methyltransferase | 2-Demethylmenaquinone 8 + S-Adenosyl-L-methionine => S-Adenosyl-L-homocysteine + H+ + Menaquinone 8 | cytosol | - | JGCNIGKH_00474 | -
HBZOPT: Hydroxybenzoate octaprenyltransferase | 4-Hydroxybenzoate + All-trans-Octaprenyl diphosphate => 3-Octaprenyl-4-hydroxybenzoate + Diphosphate | cytosol | 2.5.1.39 | - | -
OPHBDC: Octaprenyl-hydroxybenzoate decarboxylase | 3-Octaprenyl-4-hydroxybenzoate + H+ => 2-Octaprenylphenol + CO2 | cytosol | 4.1.1.98 | - | -
OPHHX: 2-Octaprenylphenol hydroxylase | 2-Octaprenylphenol + 0.5 O2 => 2-Octaprenyl-6-hydroxyphenol | cytosol | - | JGCNIGKH_03489 | -
IPDDI: Isopentenyl-diphosphate D-isomerase | Isopentenyl diphosphate <=> Dimethylallyl diphosphate | cytosol | 5.3.3.2 | JGCNIGKH_00758 | -
DXYLK: 1-Deoxy-D-xylulose kinase | ATP + 1-deoxy-D-xylulose => ADP + 1-deoxy-D-xylulose 5-phosphate + H+ | cytosol | 2.7.1 | JGCNIGKH_00117 | -
FPRA: R01195 | Reduced ferredoxin + H+ + NADP+ => Oxidized ferredoxin + NADPH | cytosol | - | JGCNIGKH_00476 or JGCNIGKH_03382 | -
GDPDPK: GDP diphosphokinase | ATP + GDP => AMP + H+ + Guanosine 3',5'-bis(diphosphate) | cytosol | 2.7.6.5 | - | -
PPGPPDP: Guanosine-3',5'-bis(diphosphate) 3'-diphosphatase | H2O + Guanosine 3',5'-bis(diphosphate) => GDP + Diphosphate | cytosol | 3.1.7.2 | JGCNIGKH_03176 | -
GTHOr: Glutathione oxidoreductase | Oxidized glutathione + H+ + NADPH <=> 2 Reduced glutathione + NADP+ | cytosol | 1.8.1.7 | JGCNIGKH_02476 | -
GTHRDHpp: Glutathione hydralase (periplasmic) | Reduced glutathione + H2O => Cys Gly + L-Glutamate | periplasm | 3.4.19.13 | - | -
GTPCI: GTP cyclohydrolase I | GTP + H2O => 2-Amino-4-hydroxy-6-(erythro-1,2,3-trihydroxypropyl)dihydropteridine triphosphate + Formate + H+ | cytosol | 3.5.4.16 | JGCNIGKH_02589 | -
DNTPPA: Dihydroneopterin triphosphate pyrophosphatase | 2-Amino-4-hydroxy-6-(erythro-1,2,3-trihydroxypropyl)dihydropteridine triphosphate + H2O => Dihydroneopterin monophosphate + H+ + Diphosphate | cytosol | 3.6.1.67 | JGCNIGKH_01059 or JGCNIGKH_02190 or JGCNIGKH_03278 | -
DNMPPA: Dihydroneopterin monophosphate dephosphorylase | Dihydroneopterin monophosphate + H2O => Dihydroneopterin + Phosphate | cytosol | 3.6.1.- | JGCNIGKH_03278 | -
DHNPA2r: Dihydroneopterin aldolase reversible | Dihydroneopterin <=> 6-hydroxymethyl dihydropterin + Glycolaldehyde | cytosol | 4.1.2.25 | JGCNIGKH_02591 | -
HPPK2: 6-hydroxymethyl-dihydropterin pyrophosphokinase | 6-hydroxymethyl dihydropterin + ATP => 6-hydroxymethyl-dihydropterin pyrophosphate + AMP + H+ | cytosol | 2.7.6.3 | JGCNIGKH_02592 | -
GTPCII2: GTP cyclohydrolase II (25drapp) | GTP + 3 H2O => 2,5-Diamino-6-(ribosylamino)-4-(3H)-pyrimidinone 5'-phosphate + Formate + 2 H+ + Diphosphate | cytosol | 3.5.4.25 | JGCNIGKH_02374 or JGCNIGKH_03166 | -
DHPPDA2: Diaminohydroxyphosphoribosylaminopryrimidine deaminase (25drapp) | 2,5-Diamino-6-(ribosylamino)-4-(3H)-pyrimidinone 5'-phosphate + H2O + H+ => 5-Amino-6-(5'-phosphoribosylamino)uracil + Ammonium | cytosol | 3.5.4.26 | JGCNIGKH_03168 | -
APRAUR: 5-amino-6-(5-phosphoribosylamino)uracil reductase | 5-Amino-6-(5'-phosphoribosylamino)uracil + H+ + NADPH => 5-Amino-6-(5'-phosphoribitylamino)uracil + NADP+ | cytosol | 1.1.1.193 | JGCNIGKH_03168 | -
PMDPHT: Pyrimidine phosphatase | 5-Amino-6-(5'-phosphoribitylamino)uracil + H2O => 4-(1-D-Ribitylamino)-5-aminouracil + Phosphate | cytosol | 3.1.3.-, 3.1.3.104 | - | -
GTPDPK: GTP diphosphokinase | ATP + GTP => AMP + Guanosine 3'-diphosphate 5'-triphosphate + H+ | cytosol | 2.7.6.5 | JGCNIGKH_01460 | -
GDPTPDP: Guanosine 3'-diphosphate 5'-triphosphate 3'-diphosphatase | Guanosine 3'-diphosphate 5'-triphosphate + H2O => GTP + Diphosphate | cytosol | 3.1.7.2 | JGCNIGKH_03176 | -
HETZK: Hydroxyethylthiazole kinase | 4-Methyl-5-(2-hydroxyethyl)-thiazole + ATP => 4-Methyl-5-(2-phosphoethyl)-thiazole + ADP + H+ | cytosol | 2.7.1.50 | JGCNIGKH_01038 | -
HMPK1: Hydroxymethylpyrimidine kinase (ATP) | 4-Amino-5-hydroxymethyl-2-methylpyrimidine + ATP => 4-Amino-2-methyl-5-phosphomethylpyrimidine + ADP + H+ | cytosol | 2.7.1.49 | JGCNIGKH_01039 or JGCNIGKH_01445 | -
PMPK: Phosphomethylpyrimidine kinase | 4-Amino-2-methyl-5-phosphomethylpyrimidine + ATP => 2-Methyl-4-amino-5-hydroxymethylpyrimidine diphosphate + ADP | cytosol | 2.7.4.7 | JGCNIGKH_01039 | -
ICHORS: Isochorismate synthase | Chorismate <=> Isochorismate | cytosol | 5.4.4.2 | JGCNIGKH_00472 | -
ICHORT: Isochorismatase | H2O + Isochorismate => 2,3-Dihydro-2,3-dihydroxybenzoate + Pyruvate | cytosol | 3.3.2.1 | - | -
SEPHCHCS: 2-succinyl-5-enolpyruvyl-6-hydroxy-3-cyclohexene-1-carboxylate synthase | 2-Oxoglutarate + H+ + Isochorismate => 2-succinyl-5-enolpyruvyl-6-hydroxy-3-cyclohexene-1-carboxylate + CO2 | cytosol | 2.2.1.9 | JGCNIGKH_00470 | -
SHCHCS3: 2-succinyl-6-hydroxy-2,4-cyclohexadiene 1-carboxylate synthase | 2-succinyl-5-enolpyruvyl-6-hydroxy-3-cyclohexene-1-carboxylate => 2-Succinyl-6-hydroxy-2,4-cyclohexadiene-1-carboxylate + Pyruvate | cytosol | 4.2.99.20 | JGCNIGKH_00470 | -
SUCBZS: O-succinylbenzoate-CoA synthase | 2-Succinyl-6-hydroxy-2,4-cyclohexadiene-1-carboxylate => H2O + O-Succinylbenzoate | cytosol | 4.2.1.113 | JGCNIGKH_00871 | -
SUCBZL: O-succinylbenzoate-CoA ligase | ATP + CoA + O-Succinylbenzoate => AMP + Diphosphate + O-Succinylbenzoyl-CoA | cytosol | 6.2.1.26 | JGCNIGKH_02836 and JGCNIGKH_02842 | -
NPHS: Naphthoate synthase | O-Succinylbenzoyl-CoA => CoA + 1,4-Dihydroxy-2-naphthoate | cytosol | 4.1.3.36 | JGCNIGKH_02841 | -
IPDPS: 1-hydroxy-2-methyl-2-(E)-butenyl 4-diphosphate reductase (ipdp) | 1-hydroxy-2-methyl-2-(E)-butenyl 4-diphosphate + H+ + NADH => H2O + Isopentenyl diphosphate + NAD+ | cytosol | 1.17.1.2 | JGCNIGKH_01160 | -
LIPAMPL: Lipoyl-adenylate protein ligase | Lipoyl-AMP => AMP + Lipoate (protein bound) | cytosol | - | JGCNIGKH_00156 | -
LTHRK: L threonine kinase | ATP + L-Threonine => ADP + H+ + L-Threonine O-3-phosphate | cytosol | 2.7.1.177 | JGCNIGKH_01110 or JGCNIGKH_03262 | -
MOHMT: 3-methyl-2-oxobutanoate hydroxymethyltransferase | 3-Methyl-2-oxobutanoate + H2O + 5,10-Methylenetetrahydrofolate => 2-Dehydropantoate + 5,6,7,8-Tetrahydrofolate | cytosol | 2.1.2.11 | JGCNIGKH_03505 | -
DPR: 2-dehydropantoate 2-reductase | 2-Dehydropantoate + H+ + NADPH => NADP+ + (R)-Pantoate | cytosol | 1.1.1.169 | JGCNIGKH_01724 | -
NADDP: NAD diphosphatase | H2O + NAD+ => AMP + 2 H+ + NMN | cytosol | 3.6.1.22, 3.6.1.9 | JGCNIGKH_01613 or JGCNIGKH_03567 | -
NMNAT: Nicotinamide-nucleotide adenylyltransferase | ATP + H+ + NMN => NAD+ + Diphosphate | cytosol | 2.7.7.1, 2.7.7.18 | JGCNIGKH_01227 | -
NMNDA: Nicotinamide-nucleotide amidase | H2O + NMN => Ammonium + Nicotinate D-ribonucleotide | cytosol | 3.5.1.42 | JGCNIGKH_01781 | -
NMNN: NMN nucleosidase | H2O + NMN => H+ + Nicotinamide + Alpha-D-Ribose 5-phosphate | cytosol | 3.2.2.14 | JGCNIGKH_02648 | -
NNAM: Nicotinamidase | H2O + Nicotinamide => Nicotinate + Ammonium | cytosol | 3.5.1.19 | JGCNIGKH_00675 | -
PDBL_4 | Dihydroxyacetone phosphate + L-Glutamine + Alpha-D-Ribose 5-phosphate => L-Glutamate + 3 H2O + H+ + Phosphate + Pyridoxal 5'-phosphate | cytosol | - | JGCNIGKH_01447 and JGCNIGKH_01448 | -
NADK: NAD kinase | ATP + NAD+ => ADP + H+ + NADP+ | cytosol | 2.7.1.23 | JGCNIGKH_01056 | -
NADN: NAD nucleosidase | H2O + NAD+ => ADPribose + H+ + Nicotinamide | cytosol | 3.2.2.5, 3.2.2.6, 3.5.1.- | - | -
NADS1: NAD synthase (nh3) | ATP + Deamino-NAD+ + Ammonium => AMP + H+ + NAD+ + Diphosphate | cytosol | 6.3.1.5, 6.3.5.1 | JGCNIGKH_02787 | -
PDBL_3 | Dihydroxyacetone phosphate + L-Glutamine + D-Ribulose 5-phosphate => L-Glutamate + 3 H2O + H+ + Phosphate + Pyridoxal 5'-phosphate | cytosol | - | JGCNIGKH_01447 and JGCNIGKH_01448 | -
PNCDC | H+ + N-Pantothenoylcysteine => CO2 + Pantetheine | cytosol | 4.1.1.30 | JGCNIGKH_02950 | -
PPCDC: Phosphopantothenoylcysteine decarboxylase | N-((R)-4-Phosphopantothenoyl)-L-cysteine + H+ => CO2 + Pantetheine 4'-phosphate | cytosol | 4.1.1.36 | JGCNIGKH_02500 | -
PTPATi: Pantetheine-phosphate adenylyltransferase | ATP + H+ + Pantetheine 4'-phosphate => Dephospho-CoA + Diphosphate | cytosol | 2.7.7.3 | JGCNIGKH_01672 | -
DPCOAK: Dephospho-CoA kinase | ATP + Dephospho-CoA => ADP + CoA + H+ | cytosol | 2.7.1.24 | JGCNIGKH_01167 | -
PYDAMK: Pyridoxamine kinase | ATP + Pyridoxamine => ADP + H+ + Pyridoxamine 5'-phosphate | cytosol | 2.7.1.35 | JGCNIGKH_01445 | -
PYAM5PO: Pyridoxamine 5'-phosphate oxidase | H2O + O2 + Pyridoxamine 5'-phosphate => Hydrogen peroxide + Ammonium + Pyridoxal 5'-phosphate | cytosol | 1.4.3.5 | JGCNIGKH_01320 | -
PYDXNK: Pyridoxine kinase | ATP + Pyridoxine => ADP + H+ + Pyridoxine 5'-phosphate | cytosol | 2.7.1.35 | JGCNIGKH_01445 | -
PDX5POi: Pyridoxine 5'-phosphate oxidase | O2 + Pyridoxine 5'-phosphate => Hydrogen peroxide + Pyridoxal 5'-phosphate | cytosol | 1.4.3.5 | JGCNIGKH_01320 | -
RNMK: Ribosylnicotinamide kinase | ATP + N Ribosylnicotinamide => ADP + H+ + NMN | cytosol | 2.7.1.22 | - | -
AMPMS2: 4-amino-2-methyl-5-phosphomethylpyrimidine synthetase | 5-amino-1-(5-phospho-D-ribosyl)imidazole + H2O + NAD+ => 4-Amino-2-methyl-5-phosphomethylpyrimidine + 2 Formate + 3 H+ + NADH | cytosol | - | - | -